One subsystem of Path2Models BMID000000142459, a genome-scale metabolic model of Octadecabacter arcticus 238: 4 reactions and 5 genes.
The model assigns no subsystems; reactions are grouped by the KEGG pathway of their KEGG reaction, so a group may be only a fragment of its pathway. Arrows are two-way because the pipeline did not curate directions.

1. 2-phenylacetamide hydro-lyase (nitrile-forming), EC 4.2.1.84
   H2O + phenylacetonitrile ⇌ 2-phenylacetamide  (intracellular)
   Genes: OA238_c10400 or OA238_c10410 or OA238_c26160 or OA238_c26170

2. 2-phenylacetamide amidohydrolase, EC 3.5.1.4
   H(+) + H2O + 2-phenylacetamide ⇌ H(+) + NH4(+) + phenylacetate  (intracellular)
   Genes: OA238_c47390

3. R05551, EC 3.5.1.4, 3.5.1.49
   H2O + acrylamide ⇌ acrylate + NH4(+)  (intracellular)
   Genes: OA238_c47390

4. acrylamide hydro-lyase, EC 4.2.1.66, 4.2.1.84
   H2O + acrylonitrile ⇌ acrylamide  (intracellular)
   Genes: OA238_c10400 or OA238_c10410 or OA238_c26160 or OA238_c26170

Genes: OA238_c47390, OA238_c10400, OA238_c10410, OA238_c26160, OA238_c26170

Subsystem: Styrene degradation